CONCOCT_32 (gzampieri/syntrophy): Transport
Organism: an organism or community that the file does not name
112 reactions and 35 genes.
The model file names no subsystems; reactions are grouped by the subsystem or pathway that their identifiers have in BiGG, VMH, KEGG or MetaCyc, so a group may be only a fragment of its pathway.

1. phosphate-transporting ATPase, EC 3.6.3.27, 3.A.1.7.-, 7.3.2.1
   H2O [cytosol] + ATP [cytosol] + Phosphate [extracellular space] -> H+ [cytosol] + ADP [cytosol] + 2 Phosphate [cytosol]
   Genes: CONCOCT_32__11897_95 or CONCOCT_32__contig1515_162 or CONCOCT_32__contig1515_163 or CONCOCT_32__contig1515_266 or CONCOCT_32__contig1515_267 or CONCOCT_32__contig1515_425 or CONCOCT_32__contig1515_426 or CONCOCT_32__contig1515_572 or CONCOCT_32__contig91_169 or CONCOCT_32__contig91_170 or CONCOCT_32__contig1515_515 or CONCOCT_32__contig91_246

2. ATP phosphohydrolase (polar-amino-acid-importing), EC 3.6.3.21
   H2O [cytosol] + ATP [cytosol] + L-Glutamate [extracellular space] -> H+ [cytosol] + ADP [cytosol] + Phosphate [cytosol] + L-Glutamate [cytosol]
   Genes: CONCOCT_32__11897_95 or CONCOCT_32__contig1515_163

3. D-Glucose-ABC transport, EC 7.5.2.-
   H2O [cytosol] + ATP [cytosol] + D-Glucose [extracellular space] -> H+ [cytosol] + ADP [cytosol] + Phosphate [cytosol] + D-Glucose [cytosol]
   Genes: CONCOCT_32__contig1515_515 or CONCOCT_32__contig1515_659

4. ABC-type manganese permease complex, EC 3.6.3.35, 3.A.1.15.-, 7.2.2.c
   H2O [cytosol] + ATP [cytosol] + Mn2+ [extracellular space] -> H+ [cytosol] + ADP [cytosol] + Phosphate [cytosol] + Mn2+ [cytosol]
   Genes: CONCOCT_32__contig1515_515 or CONCOCT_32__contig1515_659 or CONCOCT_32__contig91_4 or CONCOCT_32__contig1515_172

5. manganese transport in via proton antiport, EC 2.A.55.-.-
   2 H+ [cytosol] + Mn2+ [extracellular space] <-> Mn2+ [cytosol] + 2 H+ [extracellular space]

6. zinc transport via ABC system, EC 3.A.1.15.-, 7.2.2.s
   H2O [cytosol] + ATP [cytosol] + Zn2+ [extracellular space] -> H+ [cytosol] + ADP [cytosol] + Phosphate [cytosol] + Zn2+ [cytosol]
   Genes: CONCOCT_32__contig1515_172 or CONCOCT_32__contig1515_340 or CONCOCT_32__contig1515_553 or CONCOCT_32__contig1515_66

7. ATP phosphohydrolase (polar-amino-acid-importing), EC 3.6.3.21
   H2O [cytosol] + ATP [cytosol] + L-Aspartate [extracellular space] -> H+ [cytosol] + ADP [cytosol] + Phosphate [cytosol] + L-Aspartate [cytosol]
   Genes: CONCOCT_32__11897_95

8. ATP phosphohydrolase (polar-amino-acid-importing), EC 3.6.3.21, 7.4.2.1
   H2O [cytosol] + ATP [cytosol] + L-Glutamine [extracellular space] -> H+ [cytosol] + ADP [cytosol] + Phosphate [cytosol] + L-Glutamine [cytosol]
   Genes: CONCOCT_32__11897_95 or CONCOCT_32__contig1515_163

9. choline transport via ABC system
   H2O [cytosol] + ATP [cytosol] + Choline [extracellular space] -> H+ [cytosol] + ADP [cytosol] + Phosphate [cytosol] + Choline [cytosol]

10. D-galactose transport via ABC system
   H2O [cytosol] + ATP [cytosol] + Galactose [extracellular space] -> H+ [cytosol] + ADP [cytosol] + Phosphate [cytosol] + Galactose [cytosol]
   Genes: CONCOCT_32__contig1515_515 or CONCOCT_32__contig1515_659

11. putrescine transport via ABC system, EC 3.6.3.31
   H2O [cytosol] + ATP [cytosol] + Putrescine [extracellular space] -> H+ [cytosol] + ADP [cytosol] + Phosphate [cytosol] + Putrescine [cytosol]
   Genes: CONCOCT_32__contig1515_515

12. ATP phosphohydrolase (polar-amino-acid-importing), EC 3.6.3.21
   H2O [cytosol] + ATP [cytosol] + L-Histidine [extracellular space] -> H+ [cytosol] + ADP [cytosol] + Phosphate [cytosol] + L-Histidine [cytosol]
   Genes: CONCOCT_32__11897_95

13. nonpolar-amino-acid-transporting ATPase, EC 3.6.3.22
   H2O [cytosol] + ATP [cytosol] + L-Proline [extracellular space] -> H+ [cytosol] + ADP [cytosol] + Phosphate [cytosol] + L-Proline [cytosol]

14. D-xylose transport via ABC system
   H2O [cytosol] + ATP [cytosol] + Xylose [extracellular space] -> H+ [cytosol] + ADP [cytosol] + Phosphate [cytosol] + Xylose [cytosol]
   Genes: CONCOCT_32__contig1515_515 or CONCOCT_32__contig1515_659

15. nonpolar-amino-acid-transporting ATPase, EC 3.6.3.22
   H2O [cytosol] + ATP [cytosol] + L-Valine [extracellular space] -> H+ [cytosol] + ADP [cytosol] + Phosphate [cytosol] + L-Valine [cytosol]
   Genes: CONCOCT_32__contig1515_163

16. ATP phosphohydrolase (polar-amino-acid-importing), EC 3.6.3.21
   H2O [cytosol] + ATP [cytosol] + L-Threonine [extracellular space] -> H+ [cytosol] + ADP [cytosol] + Phosphate [cytosol] + L-Threonine [cytosol]
   Genes: CONCOCT_32__11897_95 or CONCOCT_32__contig1515_163

17. Maltose-ABC transport, EC 3.6.3.18, 3.6.3.19, 3.A.1.1.-
   H2O [cytosol] + ATP [cytosol] + Maltose [extracellular space] -> H+ [cytosol] + ADP [cytosol] + Phosphate [cytosol] + Maltose [cytosol]
   Genes: CONCOCT_32__contig1515_515

18. L-arabinose transport via ABC system
   H2O [cytosol] + ATP [cytosol] + L-Arabinose [extracellular space] -> H+ [cytosol] + ADP [cytosol] + Phosphate [cytosol] + L-Arabinose [cytosol]
   Genes: CONCOCT_32__contig1515_515 or CONCOCT_32__contig1515_659

19. spermidine transport via ABC system, EC 3.6.3.31
   H2O [cytosol] + ATP [cytosol] + Spermidine [extracellular space] -> H+ [cytosol] + ADP [cytosol] + Phosphate [cytosol] + Spermidine [cytosol]
   Genes: CONCOCT_32__contig1515_515

20. ATP phosphohydrolase (ferric-ion-transporting), EC 3.6.3.30, 7.2.2.e
   H2O [cytosol] + ATP [cytosol] + fe3 [extracellular space] -> H+ [cytosol] + ADP [cytosol] + Phosphate [cytosol] + fe3 [cytosol]
   Genes: CONCOCT_32__11897_95 or CONCOCT_32__contig1515_163 or CONCOCT_32__contig1515_199 or CONCOCT_32__contig1515_515 or CONCOCT_32__contig1515_659 or CONCOCT_32__11897_142 or CONCOCT_32__contig1515_172 or CONCOCT_32__contig1515_425 or CONCOCT_32__contig1515_553 or CONCOCT_32__contig1515_66

21. Uracil permease, EC 2.A.40.-.-
   H+ [extracellular space] + Uracil [extracellular space] <-> H+ [cytosol] + Uracil [cytosol]
   Genes: CONCOCT_32__contig1515_429

22. transport of uracil [extraorganism-cytosol](secondary symport)
   H+ [extracellular space] + Uracil [periplasm] <-> H+ [cytosol] + Uracil [cytosol]
   Genes: CONCOCT_32__contig1515_429

23. Transport of cytidine, extracellular
   H+ [extracellular space] + Cytidine [extracellular space] <-> H+ [cytosol] + Cytidine [cytosol]
   Genes: CONCOCT_32__contig1515_659

24. cytidine transport in via sodium symport
   Cytidine [extracellular space] + Na+ [extracellular space] <-> Cytidine [cytosol] + Na+ [cytosol]
   Genes: CONCOCT_32__contig1515_659

25. Guanosine ion-coupled transport
   H+ [extracellular space] + Guanosine [extracellular space] <-> H+ [cytosol] + Guanosine [cytosol]
   Genes: CONCOCT_32__contig1515_217

26. transport of guanosine [extraorganism-cytosol](secondary symport)
   H+ [extracellular space] + Guanosine [periplasm] <-> H+ [cytosol] + Guanosine [cytosol]
   Genes: CONCOCT_32__contig1515_217

27. phosphate Na+ symporter
   Phosphate [extracellular space] + 2 Na+ [extracellular space] <-> Phosphate [cytosol] + 2 Na+ [cytosol]

28. Biotin ABC transporter
   H2O [cytosol] + ATP [cytosol] + BIOT [extracellular space] -> H+ [cytosol] + ADP [cytosol] + Phosphate [cytosol] + BIOT [cytosol]

29. ATP phosphohydrolase (polar-amino-acid-importing), EC 3.6.3.21
   H2O [cytosol] + ATP [cytosol] + L-Cysteine [extracellular space] -> H+ [cytosol] + ADP [cytosol] + Phosphate [cytosol] + L-Cysteine [cytosol]
   Genes: CONCOCT_32__11897_95

30. INSt2r
   H+ [extracellular space] + Inosine [extracellular space] <-> H+ [cytosol] + Inosine [cytosol]
   Genes: CONCOCT_32__contig1515_659

31. transport of inosine [extraorganism-cytosol](secondary symport)
   H+ [extracellular space] + Inosine [periplasm] <-> H+ [cytosol] + Inosine [cytosol]
   Genes: CONCOCT_32__contig1515_659

32. ADNt2r
   H+ [extracellular space] + Adenosine [extracellular space] <-> H+ [cytosol] + Adenosine [cytosol]
   Genes: CONCOCT_32__contig1515_659

33. transport of adenosine [extraorganism-cytosol](secondary symport)
   H+ [extracellular space] + Adenosine [periplasm] <-> H+ [cytosol] + Adenosine [cytosol]
   Genes: CONCOCT_32__contig1515_659

34. calcium efflux  via ABC system, EC 3.6.3.-, 3.6.3.8, 7.2.2.h
   H2O [cytosol] + ATP [cytosol] + Ca2+ [cytosol] -> H+ [cytosol] + ADP [cytosol] + Phosphate [cytosol] + Ca2+ [extracellular space]
   Genes: CONCOCT_32__contig1515_553

35. iron (II) transport via ABC system
   H2O [cytosol] + ATP [cytosol] + Fe2+ [extracellular space] -> H+ [cytosol] + ADP [cytosol] + Phosphate [cytosol] + Fe2+ [cytosol]
   Genes: CONCOCT_32__11897_142 or CONCOCT_32__contig1515_172 or CONCOCT_32__contig1515_425 or CONCOCT_32__contig1515_553 or CONCOCT_32__contig1515_66

36. Myo-inositol transporter 1
   H+ [extracellular space] + L-Inositol [extracellular space] <-> H+ [cytosol] + L-Inositol [cytosol]
   Genes: CONCOCT_32__contig1515_515

37. Na+/myo-inositol symporter (periplasm)
   Na+ [extracellular space] + L-Inositol [extracellular space] <-> Na+ [cytosol] + L-Inositol [cytosol]
   Genes: CONCOCT_32__contig1515_515

38. ATP phosphohydrolase (disaccharide-importing), EC 3.6.3.18
   H2O [cytosol] + ATP [cytosol] + LACT [extracellular space] -> H+ [cytosol] + ADP [cytosol] + Phosphate [cytosol] + LACT [cytosol]
   Genes: CONCOCT_32__contig1515_515

39. ATP phosphohydrolase (disaccharide-importing), EC 7.5.2.1, 3.6.3.19
   H2O [cytosol] + ATP [cytosol] + Amylotriose [extracellular space] -> H+ [cytosol] + ADP [cytosol] + Phosphate [cytosol] + Amylotriose [cytosol]
   Genes: CONCOCT_32__contig1515_515

40. diphosphate transport in via ABC system
   H2O [cytosol] + ATP [cytosol] + PPi [extracellular space] -> H+ [cytosol] + ADP [cytosol] + Phosphate [cytosol] + PPi [cytosol]
   Genes: CONCOCT_32__contig1515_230

41. xenobiotic-transporting ATPase, EC 7.6.2.2, 3.6.3.44
   H2O [cytosol] + ATP [cytosol] + Puromycin [cytosol] -> H+ [cytosol] + ADP [cytosol] + Phosphate [cytosol] + Puromycin [extracellular space]
   Genes: (CONCOCT_32__contig1515_162 or CONCOCT_32__contig1515_267) and (CONCOCT_32__contig1515_266 or CONCOCT_32__contig1515_425 or CONCOCT_32__contig1515_426 or CONCOCT_32__contig91_109 or CONCOCT_32__contig91_110 or CONCOCT_32__contig91_169 or CONCOCT_32__contig91_170) and CONCOCT_32__contig1515_732

42. L-fucose transport via proton symport
   H+ [extracellular space] + L-Fucose [extracellular space] <-> H+ [cytosol] + L-Fucose [cytosol]
   Genes: CONCOCT_32__contig1515_515

43. L-alanine transport via ABC system (periplasm), EC 3.6.3.22
   H2O [cytosol] + ATP [cytosol] + L-Alanine [extracellular space] -> H+ [cytosol] + ADP [cytosol] + Phosphate [cytosol] + L-Alanine [cytosol]
   Genes: CONCOCT_32__contig1515_163 or CONCOCT_32__contig1515_572

44. L-asparagine transport via ABC system (periplasm), EC 3.6.3.21
   H2O [cytosol] + ATP [cytosol] + L-Asparagine [extracellular space] -> H+ [cytosol] + ADP [cytosol] + Phosphate [cytosol] + L-Asparagine [cytosol]
   Genes: CONCOCT_32__11897_95 or CONCOCT_32__contig1515_163

45. deoxyguanosine transport in via proton symport (periplasm)
   H+ [extracellular space] + Deoxyguanosine [extracellular space] <-> H+ [cytosol] + Deoxyguanosine [cytosol]
   Genes: CONCOCT_32__contig1515_659

46. transport of deoxyguanosine [extraorganism-cytosol](secondary symport)
   H+ [extracellular space] + Deoxyguanosine [periplasm] <-> H+ [cytosol] + Deoxyguanosine [cytosol]
   Genes: CONCOCT_32__contig1515_659

47. Mercury (Hg+2) ABC transporter (periplasm)
   H2O [cytosol] + ATP [cytosol] + Hg2+ [cytosol] -> H+ [cytosol] + ADP [cytosol] + Phosphate [cytosol] + Hg2+ [extracellular space]
   Genes: CONCOCT_32__contig1515_553 or CONCOCT_32__contig1515_66

48. NAD(P) transhydrogenase (periplasm), EC 7.1.1.1, 1.6.1.5
   NADH [cytosol] + NADP [cytosol] + 2 H+ [extracellular space] -> 2 H+ [cytosol] + NAD [cytosol] + NADPH [cytosol]
   Genes: CONCOCT_32__17433_1 and CONCOCT_32__17433_3

49. Lead (Pb+2) ABC transporter
   H2O [cytosol] + ATP [cytosol] + Pb [cytosol] -> H+ [cytosol] + ADP [cytosol] + Phosphate [cytosol] + Pb [extracellular space]
   Genes: CONCOCT_32__contig1515_553 or CONCOCT_32__contig1515_66

50. potassium sodium antiporter
   Na+ [extracellular space] + K+ [cytosol] <-> Na+ [cytosol] + K+ [extracellular space]

51. L-arabinose transport via ABC system
   H2O [cytosol] + ATP [cytosol] + D-Arabinose [extracellular space] -> H+ [cytosol] + ADP [cytosol] + Phosphate [cytosol] + D-Arabinose [cytosol]
   Genes: CONCOCT_32__contig1515_515 or CONCOCT_32__contig1515_659

52. ATP phosphohydrolase (disaccharide-importing), EC 3.6.3.18, 7.5.2.2
   H2O [cytosol] + ATP [cytosol] + Maltoheptaose [extracellular space] -> H+ [cytosol] + ADP [cytosol] + Phosphate [cytosol] + Maltoheptaose [cytosol]
   Genes: CONCOCT_32__contig1515_515

53. ATP phosphohydrolase (disaccharide-importing), EC 3.6.3.18
   H2O [cytosol] + ATP [cytosol] + TRHL [extracellular space] -> H+ [cytosol] + ADP [cytosol] + Phosphate [cytosol] + TRHL [cytosol]
   Genes: CONCOCT_32__contig1515_515

54. ATP phosphohydrolase (polar-amino-acid-importing), EC 3.6.3.21
   H2O [cytosol] + ATP [cytosol] + L-Serine [extracellular space] -> H+ [cytosol] + ADP [cytosol] + Phosphate [cytosol] + L-Serine [cytosol]
   Genes: CONCOCT_32__11897_95 or CONCOCT_32__contig1515_163

55. rxn11140
   H2O [cytosol] + ATP [cytosol] + Maltodextrin [extracellular space] -> H+ [cytosol] + ADP [cytosol] + Phosphate [cytosol] + Maltodextrin [cytosol]
   Genes: CONCOCT_32__contig1515_515

56. phosphate ABC transporter permease protein
   3 H+ [cytosol] + PPi [cytosol] -> 3 H+ [extracellular space] + PPi [extracellular space]
   Genes: CONCOCT_32__contig1515_230

57. rxn11334
   H+ [extracellular space] + Nicotinamide [extracellular space] <-> H+ [cytosol] + Nicotinamide [cytosol]
   Genes: CONCOCT_32__17433_1

58. NADP transporter
   NADP [cytosol] <-> NADP [extracellular space]
   Genes: CONCOCT_32__17433_3

59. NADH-Ubiquinone Oxidoreductase (Na+ translocating)
   H+ [cytosol] + NADH [cytosol] + 2 Na+ [cytosol] + Ubiquinone-8 [cytosol] -> NAD [cytosol] + 2 Na+ [extracellular space] + Ubiquinol-8 [cytosol]
   Genes: CONCOCT_32__contig1515_450

60. ATP synthase (three protons for one ATP), EC 7.1.2.2, 3.6.3.14
   2 H+ [cytosol] + H2O [cytosol] + ATP [cytosol] -> ADP [cytosol] + Phosphate [cytosol] + 3 H+ [extracellular space]
   Genes: (CONCOCT_32__K02132 or CONCOCT_32__contig1515_619 or CONCOCT_32__contig91_234) and CONCOCT_32__contig1515_620 and CONCOCT_32__contig1515_621 and CONCOCT_32__contig1515_659

61. D-mannose transport via ABC system
   H2O [cytosol] + ATP [cytosol] + D-Mannose [extracellular space] -> H+ [cytosol] + ADP [cytosol] + Phosphate [cytosol] + D-Mannose [cytosol]
   Genes: CONCOCT_32__contig1515_515 or CONCOCT_32__contig1515_572

62. D-mannitol transport via ABC system
   H2O [cytosol] + ATP [cytosol] + D-Mannitol [extracellular space] -> H+ [cytosol] + ADP [cytosol] + Phosphate [cytosol] + D-Mannitol [cytosol]
   Genes: CONCOCT_32__contig1515_515

63. ATP phosphohydrolase (lbeta-lactose importing), EC 3.6.3.18, 7.5.2.2
   H2O [cytosol] + ATP [cytosol] + beta-Lactose [extracellular space] -> H+ [cytosol] + ADP [cytosol] + Phosphate [cytosol] + beta-Lactose [cytosol]
   Genes: CONCOCT_32__contig1515_515

64. Lacto-N-biose ABC transporter, EC 3.6.3.18, 7.5.2.2
   H2O [cytosol] + ATP [cytosol] + Lacto-N-biose [extracellular space] -> H+ [cytosol] + ADP [cytosol] + Phosphate [cytosol] + Lacto-N-biose [cytosol]
   Genes: CONCOCT_32__contig1515_515

65. folate ABC transporter
   H2O [cytosol] + ATP [cytosol] + Folate [extracellular space] -> H+ [cytosol] + ADP [cytosol] + Phosphate [cytosol] + Folate [cytosol]
   Genes: CONCOCT_32__contig1515_377

66. Na+ F1FO ATP synthase, EC 7.2.2.1, 3.6.3.15
   H+ [cytosol] + ADP [cytosol] + Phosphate [cytosol] + 4 Na+ [extracellular space] -> H2O [cytosol] + ATP [cytosol] + 4 Na+ [cytosol]
   Genes: CONCOCT_32__contig1515_619 and CONCOCT_32__contig1515_621 and CONCOCT_32__contig91_234

67. 5-Methylthio-D-ribose transport in/out via proton symport
   H+ [extracellular space] + 5-Methylthio-D-ribose [extracellular space] <-> H+ [cytosol] + 5-Methylthio-D-ribose [cytosol]

68. propionate transp or t in via proton symp or t, EC 2.A.20.-.-
   H+ [extracellular space] + Propionate [extracellular space] <-> H+ [cytosol] + Propionate [cytosol]

69. (S)-Propane-1,2-diol transport via diffusion (extracellular to periplasm)
   1,2-Propanediol [cytosol] <-> 1,2-Propanediol [extracellular space]

70. acetaldehyde transport via diffusion (extracellular to periplasm)
   Acetaldehyde [cytosol] <-> Acetaldehyde [extracellular space]

71. Cyanide transport via diffusion (extracellular to periplasm)
   HCN [cytosol] <-> HCN [extracellular space]

72. Dimethyl sulfide transport via diffusion (extracellular to periplasm)
   Methyl sulfide [cytosol] <-> Methyl sulfide [extracellular space]

73. formaldehyde transport via diffusion (extracellular to periplasm)
   Formaldehyde [cytosol] <-> Formaldehyde [extracellular space]

74. Glyceraldehyde transport via diffusion (extracellular to periplasm)
   D-Glyceraldehyde [cytosol] <-> D-Glyceraldehyde [extracellular space]

75. hydrogen transport via diffusion (extracellular to periplasm)
   H2 [cytosol] <-> H2 [extracellular space]

76. molybdate transport via diffusion (extracellular to periplasm)
   Molybdate [cytosol] <-> Molybdate [extracellular space]

77. nitrious oxide transport via diffusion (extracellular to periplasm)
   Nitrous oxide [cytosol] <-> Nitrous oxide [extracellular space]

78. nitric oxide transport via diffusion (extracellular to periplasm)
   NO [cytosol] <-> NO [extracellular space]

79. propanal transport via diffusion (extracellular to periplasm)
   Propanal [cytosol] <-> Propanal [extracellular space]

80. Trimethylamine N-oxide transport via diffusion (extracellular to periplasm)
   (CH3)3NO [cytosol] <-> (CH3)3NO [extracellular space]

81. Methanethiol Transport
   MTTL [extracellular space] <-> MTTL [cytosol]

82. Methane Transport
   Methane [extracellular space] <-> Methane [cytosol]

83. Nitrogen exchange, diffusion
   N2 [extracellular space] <-> N2 [cytosol]

84. Ex16
   hn [extracellular space] <-> hn [cytosol]

85. TrnRxn_cpd03662
   n-Butanol [cytosol] <-> n-Butanol [extracellular space]

86. Acetone diffusion
   Acetone [cytosol] <-> Acetone [extracellular space]

87. rxn90023_c0
   1,3-Propanediol [cytosol] <-> 1,3-Propanediol [extracellular space]

88. sulfate-transporting ATPase, EC 3.6.3.25
   H2O [cytosol] + ATP [cytosol] + Sulfate [extracellular space] -> H+ [cytosol] + ADP [cytosol] + Phosphate [cytosol] + Sulfate [cytosol]

89. D-glucose transport via PEP:Pyr PTS
   Phosphoenolpyruvate [cytosol] + D-Glucose [extracellular space] -> Pyruvate [cytosol] + D-glucose-6-phosphate [cytosol]

90. Branched chain amino acid:H+ symporter (Leucine)
   H+ [extracellular space] + L-Leucine [extracellular space] <-> H+ [cytosol] + L-Leucine [cytosol]

91. Branched chain amino acid:H+ symporter (Isoleucine)
   H+ [extracellular space] + L-Isoleucine [extracellular space] <-> H+ [cytosol] + L-Isoleucine [cytosol]

92. Pantothenate reversible transport via proton symport
   H+ [extracellular space] + PAN [extracellular space] <-> H+ [cytosol] + PAN [cytosol]

93. chorismate transport in/out via proton symport
   H+ [extracellular space] + Chorismate [extracellular space] <-> H+ [cytosol] + Chorismate [cytosol]

94. magnesium (Mg+2) transport in/out via proton antiport (periplasm)
   2 H+ [cytosol] + Mg [extracellular space] <-> 2 H+ [extracellular space] + Mg [cytosol]

95. Thiamine transporter
   H+ [extracellular space] + Thiamin [extracellular space] <-> H+ [cytosol] + Thiamin [cytosol]

96. L-methionine reversible transport via proton symport
   H+ [extracellular space] + L-Methionine [extracellular space] <-> H+ [cytosol] + L-Methionine [cytosol]

97. Xanthine ion-coupled transport, EC 2.A.40.-.-
   H+ [extracellular space] + XAN [extracellular space] <-> H+ [cytosol] + XAN [cytosol]

98. Transport of citrate, extracellular, EC 2.A.1.6.-
   3 H+ [extracellular space] + Citrate [extracellular space] <-> 3 H+ [cytosol] + Citrate [cytosol]

99. Riboflavin permease
   Riboflavin [extracellular space] <-> Riboflavin [cytosol]

100. Heme transport via ABC system
   H2O [cytosol] + ATP [cytosol] + Heme [extracellular space] -> H+ [cytosol] + ADP [cytosol] + Phosphate [cytosol] + Heme [cytosol]
   Genes: CONCOCT_32__contig1515_425

101. heme-transporting ATPase, EC 3.6.3.41
   H2O [cytosol] + ATP [cytosol] + Heme [cytosol] -> H+ [cytosol] + ADP [cytosol] + Phosphate [cytosol] + Heme [extracellular space]
   Genes: CONCOCT_32__contig1515_425

102. monosaccharide-transporting ATPase, EC 3.6.3.17
   H2O [cytosol] + ATP [cytosol] + D-Ribose [extracellular space] -> H+ [cytosol] + ADP [cytosol] + Phosphate [cytosol] + D-Ribose [cytosol]
   Genes: CONCOCT_32__contig1515_659

103. D-ribose transport out via ABC system, EC 3.A.1.2.-
   H2O [cytosol] + ATP [cytosol] + D-Ribose [cytosol] -> H+ [cytosol] + ADP [cytosol] + Phosphate [cytosol] + D-Ribose [extracellular space]
   Genes: CONCOCT_32__contig1515_659

104. Cobalt-ABC transport
   H2O [cytosol] + ATP [cytosol] + Co2+ [extracellular space] -> H+ [cytosol] + ADP [cytosol] + Phosphate [cytosol] + Co2+ [cytosol]
   Genes: CONCOCT_32__contig1515_425 or CONCOCT_32__contig1515_553 or CONCOCT_32__contig1515_66

105. Cobalt (Co+2) ABC transporter (periplasm)
   H2O [cytosol] + ATP [cytosol] + Co2+ [cytosol] -> H+ [cytosol] + ADP [cytosol] + Phosphate [cytosol] + Co2+ [extracellular space]
   Genes: CONCOCT_32__contig1515_425 or CONCOCT_32__contig1515_553 or CONCOCT_32__contig1515_66

106. cobalt (Co+2) transport out via proton antiport (periplasm)
   Co2+ [cytosol] + 2 H+ [extracellular space] <-> 2 H+ [cytosol] + Co2+ [extracellular space]

107. nickel transport via ABC system, EC 3.6.3.24, 7.2.2.i
   H2O [cytosol] + ATP [cytosol] + Ni2+ [extracellular space] -> H+ [cytosol] + ADP [cytosol] + Phosphate [cytosol] + Ni2+ [cytosol]
   Genes: CONCOCT_32__contig1515_425 or CONCOCT_32__contig1515_553 or CONCOCT_32__contig1515_66

108. Nickle (Ni+2) ABC transporter (periplasm)
   H2O [cytosol] + ATP [cytosol] + Ni2+ [cytosol] -> H+ [cytosol] + ADP [cytosol] + Phosphate [cytosol] + Ni2+ [extracellular space]
   Genes: CONCOCT_32__contig1515_425 or CONCOCT_32__contig1515_553 or CONCOCT_32__contig1515_66

109. Cadmium-translocating P-type ATPase, EC 3.6.3.3, 3.6.3.46, 3.A.3.-.-
   H2O [cytosol] + ATP [cytosol] + Cd2+ [cytosol] -> H+ [cytosol] + ADP [cytosol] + Phosphate [cytosol] + Cd2+ [extracellular space]
   Genes: CONCOCT_32__contig1515_553 or CONCOCT_32__contig1515_66

110. cadmium transport in via ABC system
   H2O [cytosol] + ATP [cytosol] + Cd2+ [extracellular space] -> H+ [cytosol] + ADP [cytosol] + Phosphate [cytosol] + Cd2+ [cytosol]
   Genes: CONCOCT_32__contig1515_553 or CONCOCT_32__contig1515_66

111. Copper transport via ABC system
   H2O [cytosol] + ATP [cytosol] + Cu2+ [extracellular space] -> H+ [cytosol] + ADP [cytosol] + Phosphate [cytosol] + Cu2+ [cytosol]
   Genes: CONCOCT_32__contig1515_553

112. copper transport out via proton antiport
   H+ [extracellular space] + Cu2+ [cytosol] <-> H+ [cytosol] + Cu2+ [extracellular space]

Genes: CONCOCT_32__11897_95, CONCOCT_32__contig1515_162, CONCOCT_32__contig1515_163, CONCOCT_32__contig1515_266, CONCOCT_32__contig1515_267, CONCOCT_32__contig1515_425, CONCOCT_32__contig1515_426, CONCOCT_32__contig1515_572, CONCOCT_32__contig91_169, CONCOCT_32__contig91_170, CONCOCT_32__contig1515_515, CONCOCT_32__contig91_246, CONCOCT_32__contig1515_659, CONCOCT_32__contig91_4, CONCOCT_32__contig1515_172, CONCOCT_32__contig1515_340, CONCOCT_32__contig1515_553, CONCOCT_32__contig1515_66, CONCOCT_32__contig1515_199, CONCOCT_32__11897_142, CONCOCT_32__contig1515_429, CONCOCT_32__contig1515_217, CONCOCT_32__contig1515_230, CONCOCT_32__contig91_109, CONCOCT_32__contig91_110, CONCOCT_32__contig1515_732, CONCOCT_32__17433_1, CONCOCT_32__17433_3, CONCOCT_32__contig1515_450, CONCOCT_32__K02132, CONCOCT_32__contig1515_619, CONCOCT_32__contig91_234, CONCOCT_32__contig1515_620, CONCOCT_32__contig1515_621, CONCOCT_32__contig1515_377